# Cardiolipin Biosynthesis CL(10:0/23:0/25:0/a-25:0) (SMP0179140)

Organism: Homo sapiens
Category: Metabolic

## Description
Cardiolipin (CL) is an important component of the inner mitochondrial membrane where it constitutes about 20% of the total lipid composition. It is essential for the optimal function of numerous enzymes that are involved in mitochondrial energy metabolism (Wikipedia). Cardiolipin biosynthesis occurs mainly in the mitochondria, but there also exists an alternative synthesis route for CDP-diacylglycerol that takes place in the endoplasmic reticulum. This second route may supplement this pathway. All membrane-localized enzymes are coloured dark green in the image. First, dihydroxyacetone phosphate (or glycerone phosphate) from glycolysis is used by the cytosolic enzyme glycerol-3-phosphate dehydrogenase [NAD(+)] to synthesize sn-glycerol 3-phosphate. Second, the mitochondrial outer membrane enzyme glycerol-3-phosphate acyltransferase esterifies an acyl-group to the sn-1 position of sn-glycerol 3-phosphate to form 1-acyl-sn-glycerol 3-phosphate (lysophosphatidic acid or LPA). Third, the enzyme 1-acyl-sn-glycerol-3-phosphate acyltransferase converts LPA into phosphatidic acid (PA or 1,2-diacyl-sn-glycerol 3-phosphate) by esterifying an acyl-group to the sn-2 position of the glycerol backbone. PA is then transferred to the inner mitochondrial membrane to continue cardiolipin synthesis. Fourth, magnesium-dependent phosphatidate cytidylyltransferase catalyzes the conversion of PA into CDP-diacylglycerol. Fifth, CDP-diacylglycerol--glycerol-3-phosphate 3-phosphatidyltransferase synthesizes phosphatidylglycerophosphate (PGP). Sixth, phosphatidylglycerophosphatase and protein-tyrosine phosphatase dephosphorylates PGP to form phosphatidylglycerol (PG). Last, cardiolipin synthase catalyzes the synthesis of cardiolipin by transferring a phosphatidyl group from a second CDP-diacylglycerol to PG. It requires a divalent metal cation cofactor.

## References
PMID 16678169, PMID 21173190, PMID 22409430, PMID 18238778, PMID 24549054, PMID 7772607, PMID 14702039, PMID 17974005